PHB byosynthesis in Synechocystis sp. PCC 6803
Subsystem of blankName (emilpaulitz/PCM), a genome-scale metabolic model of Synechocystis sp. PCC 6803. It holds 3 reactions and 4 genes.

1. B-ketotiolase, EC 2.3.1.9
   2 Acetyl-CoA → Acetoacetyl-CoA + CoA  (cytosol)
   Genes: slr1993

2. acetoacetyl CoA reductase, EC 1.1.1.36
   Acetoacetyl-CoA + H+ + NADPH → (R)-3-Hydroxybutanoyl-CoA + NADP+  (cytosol)
   Genes: slr1994

3. PHB synthetase, EC 2.3.1.-
   (R)-3-Hydroxybutanoyl-CoA ⇌ CoA + Poly-beta-hydroxybutyrate  (cytosol)
   Genes: slr1829 and slr1830